Porphyrin and chlorophyll metabolism in Alkaliphilus metalliredigens (strain QYMF)
Subsystem of Path2Models BMID000000141842, a genome-scale metabolic model of Alkaliphilus metalliredigens (strain QYMF). It holds 48 reactions and 61 genes.
The model assigns no subsystems; reactions are grouped by the KEGG pathway of their KEGG reaction, so a group may be only a fragment of its pathway. Arrows are two-way because the pipeline did not curate directions.

- H2O + 4 porphobilinogen(1-) ⇌ 4 NH4(+) + preuroporphyrinogen(8-) in the intracellular. porphobilinogen:(4-[2-carboxyethyl]-3-[carboxymethyl]pyrrol-2-yl)methyltransferase (hydrolysing) (EC 2.5.1.61, 4.2.1.24, 4.3.1.8), encoded by Amet_0060.
- H2O + uroporphyrinogen III(8-) ⇌ preuroporphyrinogen(8-) in the intracellular. Hydroxymethylbilane hydro-lyase(cyclizing) (EC 4.2.1.75), encoded by Amet_0061.
- H(+) + 2 H2O + porphobilinogen(1-) ⇌ 2 5-aminolevulinate in the intracellular. 5-aminolevulinate hydro-lyase (adding 5-aminolevulinate and cyclizing; porphobilinogen-forming) (EC 4.2.1.24), encoded by Amet_0062 or MetaCyc_GI5P_79_MONOMER.
- 5-aminolevulinate ⇌ (S)-4-amino-5-oxopentanoic acid zwitterion in the intracellular. (S)-4-Amino-5-oxopentanoate 4,5-aminomutase (EC 5.4.3.8), encoded by Amet_0063 or MetaCyc_GI5P_80_MONOMER.
- H(+) + NADPH + L-glutamyl-tRNA(Glu) ⇌ (S)-4-amino-5-oxopentanoic acid zwitterion + NADP(+) + tRNA(Glu) in the intracellular. L-glutamate-semialdehyde: NADP+ oxidoreductase(L-glutamyl-tRNA(Glu)-forming) (EC 1.2.1.70), encoded by Amet_0058 or MetaCyc_GI5P_75_MONOMER.
- H(+) + cobalt-precorrin-6A + NADPH ⇌ NADP(+) + cobalt-dihydro-precorrin 6 in the intracellular. R05812 (EC 1.3.1.54), encoded by Amet_0077.
- CO(2) + S-adenosyl-L-homocysteine + cobalt-precorrin-7 ⇌ S-adenosyl-L-methionine + cobalt-dihydro-precorrin 6 in the intracellular. R07774 (EC 2.1.1.-), encoded by Amet_0071.
- 2 CO(2) + 2 5'-deoxyadenosine + protoporphyrinogen(2-) + 2 L-methionine zwitterion ⇌ 2 S-adenosyl-L-methionine + coproporphyrinogen III(4-) in the intracellular. coproporphyrinogen-III:S-adenosyl-L-methionine oxidoreductase(decarboxylating) (EC 1.3.99.22), encoded by Amet_2357 or Amet_3051 or MetaCyc_GI5P_2402_MONOMER or MetaCyc_GI5P_3099_MONOMER.
- H(+) + 2 S-adenosyl-L-homocysteine + dihydrosirohydrochlorin ⇌ 2 S-adenosyl-L-methionine + uroporphyrinogen III(8-) in the intracellular. S-adenosyl-L-methionine:uroporphyrin-III C-methyltransferase (EC 2.1.1.107), encoded by Amet_0061.
- H(+) + S-adenosyl-L-homocysteine + cobalt-factor III ⇌ S-adenosyl-L-methionine + cobalt-sirohydrochlorin in the intracellular. S-adenosyl-L-methionine:cobalt-factor-II C20-methyltransferase (EC 2.1.1.151), encoded by Amet_0073.
- S-adenosyl-L-homocysteine + cobalt-precorrin 4 ⇌ S-adenosyl-L-methionine + cobalt-precorrin 3 in the intracellular. R05809 (EC 2.1.1.131), encoded by Amet_0076.
- H(+) + S-adenosyl-L-homocysteine + cobalt-precorrin 5 ⇌ S-adenosyl-L-methionine + cobalt-precorrin 4 in the intracellular. cobalt-precorrin-4 methyltransferase (EC 2.1.1.133), encoded by Amet_0074.
- H(+) + S-adenosyl-L-homocysteine + cobalt-precorrin-8X ⇌ S-adenosyl-L-methionine + cobalt-precorrin-7 in the intracellular. S-adenosyl-L-methionine:precorrin-7 C15-methyltransferase (C-12-decarboxylating) (EC 2.1.1.196), encoded by Amet_0072.
- H(+) + precorrin-3A(7-) + S-adenosyl-L-homocysteine ⇌ S-adenosyl-L-methionine + dihydrosirohydrochlorin in the intracellular. S-adenosyl-L-methionine:precorrin-4 C20-methyltransferase (EC 2.1.1.130), encoded by Amet_0073.
- 2 H(+) + precorrin-4(8-) + S-adenosyl-L-homocysteine ⇌ precorrin-3B(7-) + S-adenosyl-L-methionine in the intracellular. S-adenosyl-L-methionine:precorrin-3B C17-methyltransferase (EC 2.1.1.131), encoded by Amet_0076.
- H(+) + precorrin-5(8-) + S-adenosyl-L-homocysteine ⇌ precorrin-4(8-) + S-adenosyl-L-methionine in the intracellular. S-adenosyl-L-methionine:precorrin-4 C11 methyltransferase (EC 2.1.1.133), encoded by Amet_0074 or MetaCyc_GI5P_91_MONOMER.
- 2 H(+) + S-adenosyl-L-homocysteine + cobalt-precorrin-6A ⇌ S-adenosyl-L-methionine + Cobalt-precorrin 5B in the intracellular. S-adenosyl-L-methionine:cobalt-precorrin-5B (C1)-methyltransferase (EC 2.1.1.195), encoded by Amet_0070.
- H(+) + acetaldehyde + Cobalt-precorrin 5B ⇌ 2 H(+) + H2O + cobalt-precorrin 5 in the intracellular. cobalt-precorrin 5A acylhydrolase (EC 3.7.1.12), encoded by Amet_0075.
- 2 H(+) + CO(2) + precorrin-8X(7-) + 2 S-adenosyl-L-homocysteine ⇌ 2 S-adenosyl-L-methionine + precorrin-6B in the intracellular. S-Adenosyl-L-methionine:1-precorrin-6Y C5,15-methyltransferase (C-12-decarboxylating) (EC 2.1.1.132), encoded by MetaCyc_GI5P_88_MONOMER or MetaCyc_GI5P_89_MONOMER.
- H(+) + H(+) + precorrin-6A + NADPH ⇌ NADP(+) + precorrin-6B in the intracellular. precorrin-6Y:NADP+ oxidoreductase (EC 1.3.1.54), encoded by Amet_0077.
- H(+) + NADH(2-) + sirohydrochlorin ⇌ NAD(+) + dihydrosirohydrochlorin in the intracellular. S-Adenosyl-L-methionine:uroporphyrin-III C-methyltransferase (EC 1.3.1.76, 2.1.1.107), encoded by Amet_0059.
- 4 H(+) + uroporphyrinogen III(8-) ⇌ 4 CO(2) + coproporphyrinogen III(4-) in the intracellular. Uroporphyrinogen-III carboxy-lyase (EC 4.1.1.37), no gene assigned.
- 2 H(+) + dioxygen + coproporphyrinogen III(4-) ⇌ 2 CO(2) + 2 H2O + protoporphyrinogen(2-) in the intracellular. Coproporphyrinogen:oxygen oxidoreductase(decarboxylating) (EC 1.3.3.3), encoded by Amet_2357 or Amet_3051.
- H(+) + O-phosphonato-L-threonine(2-) ⇌ CO(2) + (R)-1-ammoniopropan-2-yl phosphate(1-) in the intracellular. L-threonine-O-3-phosphate carboxy-lyase (EC 4.1.1.81), encoded by MetaCyc_GI5P_3668_MONOMER.
- H(+) + ADP + adenosylcobinamide phosphate(1-) + phosphate ⇌ (R)-1-ammoniopropan-2-yl phosphate(1-) + ATP + adenosylcobyrate in the intracellular. adenosylcobyric acid:(R)-1-aminopropan-2-yl phosphate ligase (EC 6.3.1.10), encoded by Amet_3615 or MetaCyc_GI5P_3669_MONOMER.
- 4 H(+) + 4 ADP + adenosylcobyrate + 4 L-glutamate + 4 phosphate ⇌ adenosylcob(III)yrinate a,c-diamide + 4 H2O + 4 ATP + 4 L-glutamine zwitterion in the intracellular. R05225 (EC 6.3.5.10), encoded by Amet_3616 or MetaCyc_GI5P_3670_MONOMER.
- H(+) + ATP + Cob(I)yrinate a,c diamide ⇌ adenosylcob(III)yrinate a,c-diamide + triphosphate(4-) in the intracellular. ATP:cob(I)yrinic acid-a,c-diamide Cobeta-adenosyltransferase (EC 2.5.1.17), encoded by Amet_3622.
- H(+) + cob(I)inamide + ATP ⇌ triphosphate(4-) + adenosylcobinamide in the intracellular. ATP:cobinamide Cobeta-adenosyltransferase (EC 2.5.1.17), encoded by Amet_3622 or MetaCyc_GI5P_2951_MONOMER or MetaCyc_GI5P_3676_MONOMER.
- H(+) + ADP + adenosylcobinamide phosphate(1-) ⇌ ATP + adenosylcobinamide in the intracellular. R05221 (EC 2.7.1.156), encoded by Amet_3623.
- H(+) + GTP + adenosylcobinamide ⇌ H(+) + GDP(2-) + adenosylcobinamide phosphate(1-) in the intracellular. R06558 (EC 2.7.1.156), encoded by Amet_3623.
- H(+) + GTP + adenosylcobinamide phosphate(1-) ⇌ diphosphate(3-) + adenosylcobinamide-GDP in the intracellular. R05222 (EC 2.7.7.62), encoded by Amet_3623 or MetaCyc_GI5P_3677_MONOMER.
- H(+) + GMP(3-) + adenosylcobalamin ⇌ adenosylcobinamide-GDP + alpha-ribazole in the intracellular. R05223 (EC 2.7.8.26), encoded by Amet_3621 or MetaCyc_GI5P_3675_MONOMER.
- alpha-ribazole + phosphate ⇌ alpha-ribazole 5'-phosphate(2-) + H2O in the intracellular. R04594 (EC 3.1.3.73), encoded by Amet_3620 or MetaCyc_GI5P_3674_MONOMER.
- H(+) + alpha-ribazole 5'-phosphate(2-) + nicotinate ⇌ 5,6-dimethylbenzimidazole + nicotinate beta-D-ribonucleotide in the intracellular. Nicotinate-nucleotide:dimethylbenzimidazole phospho-D-ribosyltransferase (EC 2.4.2.21), encoded by Amet_0464 or MetaCyc_GI5P_481_MONOMER.
- ATP + L-glutamate + tRNA(Glu) ⇌ diphosphate(3-) + AMP + L-glutamyl-tRNA(Glu) in the intracellular. L-glutamate:tRNA(Glu) ligase (AMP-forming) (EC 6.1.1.17, 6.1.1.24), encoded by Amet_4503 or MetaCyc_GI5P_4637_MONOMER.
- H(+) + adenosylcobinamide + ADP + phosphate ⇌ (2R)-2-hydroxypropylammonium + ATP + adenosylcobyrate in the intracellular. adenosylcobyric acid:(R)-1-aminopropan-2-ol ligase (ADP-forming) (EC 6.3.1.10), encoded by Amet_3615.
- H2O + adenosylcobinamide ⇌ (2R)-2-hydroxypropylammonium + adenosylcobyrate in the intracellular. adenosylcobinamide amidohydrolase (EC 3.5.1.90), encoded by Amet_3615.
- H(+) + ATP + cob(I)alamin ⇌ triphosphate(4-) + adenosylcobalamin in the intracellular. ATP:cob(I)alamin Co-beta-adenosyltransferase (EC 2.5.1.17), encoded by Amet_0261 or MetaCyc_GI5P_278_MONOMER or MetaCyc_GI5P_2951_MONOMER or MetaCyc_GI5P_3676_MONOMER.
- 2 H2O + 2 ATP + 2 L-glutamine zwitterion + hydrogenobyrinate ⇌ 2 H(+) + 2 ADP + 2 L-glutamate + 2 phosphate + hydrogenobyrinate a,c-diamide in the intracellular. R05224 (EC 6.3.5.9), encoded by Amet_0065 or MetaCyc_GI5P_82_MONOMER or MetaCyc_GI5P_1490_MONOMER or MetaCyc_GI5P_1491_MONOMER or MetaCyc_GI5P_2061_MONOMER or MetaCyc_GI5P_2068_MONOMER or MetaCyc_GI5P_2746_MONOMER or MetaCyc_GI5P_3817_MONOMER or MetaCyc_GI5P_4048_MONOMER or MetaCyc_GI5P_4931_MONOMER.
- 2 H(+) + 2 ADP + 2 L-glutamate + 2 phosphate + cob(II)yrinic acid a,c diamide(4-) ⇌ cob(II)yrinate(6-) + 2 H2O + 2 ATP + 2 L-glutamine zwitterion in the intracellular. cobyrinate:L-glutamine amido-ligase (ADP-forming) (EC 6.3.5.11), encoded by Amet_0065.
- cob(II)yrinate(6-) ⇌ cobalt-precorrin-8X in the intracellular. R05814 (EC 5.4.1.2), encoded by Amet_0069.
- H2O + ATP + Co(2+) + hydrogenobyrinate a,c-diamide ⇌ 3 H(+) + ADP + phosphate + cob(II)yrinic acid a,c diamide(4-) in the intracellular. hydrogenobyrinic-acid-a,c-diamide:cobalt cobalt-ligase (ADP-forming) (EC 6.6.1.2), no gene assigned.
- H(+) + 2 H(+) + siroheme ⇌ Fe(2+) + sirohydrochlorin in the intracellular. S-Adenosyl-L-methionine:uroporphyrin-III C-methyltransferase (EC 4.99.1.4), encoded by Amet_0059 or MetaCyc_GI5P_76_MONOMER.
- 4 H(+) + 4 Fe(2+) + dioxygen ⇌ 4 Fe(3+) + 2 H2O in the intracellular. Fe(II):oxygen oxidoreductase (EC 1.16.3.1), encoded by Amet_1346.
- 2 H(+) + heme b ⇌ Fe(2+) + Protoporphyrin in the intracellular. protoheme ferro-lyase (protoporphyrin-forming) (EC 4.99.1.1), no gene assigned.
- H2O + ATP + Mg(2+) + Protoporphyrin ⇌ 3 H(+) + ADP + phosphate + Mg-protoporphyrin in the intracellular. Magnesium-protoporphyrin IX chelatase (EC 6.6.1.1), encoded by MetaCyc_GI5P_237_MONOMER or MetaCyc_GI5P_2782_MONOMER.
- H(+) + precorrin-8X(7-) ⇌ hydrogenobyrinate in the intracellular. Precorrin 8X 11,12-methylmutase (EC 5.4.1.2), encoded by Amet_0069 or MetaCyc_GI5P_86_MONOMER.
- H(+) + O-phosphonato-L-threonine(2-) + ADP ⇌ L-threonine zwitterion + ATP in the intracellular. ATP:L-threonine O-phosphotransferase (EC 2.7.1.177), encoded by Amet_0068.